Pentose phosphate pathway in Agathobacter rectalis DSM 17629
Subsystem of 657318.4 (emmamglass/Bacterial_Pathogens_GENRE_Database), a genome-scale metabolic model of Agathobacter rectalis DSM 17629. It holds 16 reactions and 25 genes.
The model file names no subsystems; reactions are grouped by the subsystem or pathway that their identifiers have in BiGG, VMH, KEGG or MetaCyc, so a group may be only a fragment of its pathway.
Gene identifiers with a prefix, such as ert:EUR_25390, appear to be sequence matches in KEGG and can belong to other species.

- Ribose 1-phosphate <-> alpha-D-Ribose 5-phosphate in the cytosol. Phosphoglucomutase (EC 5.4.2.2, 5.4.2.7), encoded by ert:EUR_25390 or ert:EUR_31930 or scou:SCORR_v1c07590.
- D-Xylulose5-phosphate + alpha-D-Ribose 5-phosphate <-> Sedoheptulose7-phosphate + Glyceraldehyde3-phosphate in the cytosol. Transketolase (EC 2.2.1.1), encoded by ert:EUR_26710 or ere:EUBREC_2459 or ert:EUR_32190 or ert:EUR_32180.
- D-Xylulose5-phosphate + D-Erythrose4-phosphate <-> Glyceraldehyde3-phosphate + 6-O-phosphonato-beta-D-fructofuranose in the cytosol. D-Fructose 6-phosphate:D-glyceraldehyde-3-phosphate glycolaldehyde transferase (EC 2.2.1.1), encoded by ert:EUR_26710 or ere:EUBREC_2459 or ert:EUR_32190 or ert:EUR_32180.
- Glyceraldehyde3-phosphate + Sedoheptulose7-phosphate <-> D-fructose-6-phosphate + D-Erythrose4-phosphate in the cytosol. Transaldolase (EC 2.2.1.2), encoded by ere:EUBREC_2461 or ert:EUR_25510.
- deoxyribose-5-phosphate <-> Acetaldehyde + Glyceraldehyde3-phosphate in the cytosol. 2-Deoxy-D-Ribose-5-Phosphate Acetaldehyde-Lyase (D-Glyceraldehyde-3-Phosphate-Forming) (EC 4.1.2.4), encoded by ere:EUBREC_0293.
- D-arabino-6-Phospho-hex-3-ulose <-> 6-O-phosphonato-beta-D-fructofuranose in the cytosol. D-Arabino-Hex-3-Ulose-6-Phosphate Isomerase (EC 5.3.1.27), encoded by afu:AF_1796.
- D-Ribose + ATP <-> ADP + H+ + ribose-5-phosphate in the cytosol. Ribokinase (EC 2.7.1.15), encoded by mbj:KQ51_01759 or sbg:SBG_1519 or phei:NCTC12003_01174.
- ribose-5-phosphate <-> D-Ribulose5-phosphate in the cytosol. 5-phosphoribose isomerase (EC 5.3.1.6), encoded by pcay:FRD00_24375 or ere:EUBREC_1432 or acac:EYQ97_15130.
- 6-Phospho-D-gluconate + NADP <-> NADPH + CO2 + D-Ribulose5-phosphate in the cytosol. Phosphogluconate Dehydrogenase (Decarboxylating) (EC 1.1.1.351, 1.1.1.44), encoded by snu:SPNA45_01674.
- D-Ribulose5-phosphate <-> D-Xylulose5-phosphate in the cytosol. Erythrose-4-Phosphate Epimerase (EC 5.1.3.1), encoded by ere:EUBREC_2337.
- ATP + ribose-5-phosphate <-> AMP + H+ + PRPP in the cytosol. 5-phosphoribose pyrophosphorylase (EC 2.7.6.1), encoded by ere:EUBREC_0447.
- 2-keto-3-deoxygluconate + ATP <-> 2-Dehydro-3-deoxy-D-galactonate 6-phosphate + ADP + H+ in the cytosol. ATP:2-dehydro-3-deoxy-D-gluconate 6-phosphotransferase (EC 2.7.1.45), encoded by ert:EUR_08590.
- deoxyribose-1-phosphate <-> deoxyribose-5-phosphate in the cytosol. 2-Deoxy-D-ribose 1-phosphate 1,5-phosphomutase (EC 5.4.2.7), encoded by ert:EUR_31930.
- deoxyribose-5-phosphate + ADP + H+ <-> Thyminose + ATP in the cytosol. Deoxyribokinase (EC 2.7.1.15), encoded by mbj:KQ51_01759 or sbg:SBG_1519 or phei:NCTC12003_01174.
- GLCN + ATP <-> ADP + H+ + 6-Phospho-D-gluconate in the cytosol. Gluconokinase (EC 2.7.1.12), encoded by aalg:AREALGSMS7_04642 or mmw:Mmwyl1_0695.
- ATP + Glycerate <-> ADP + H+ + 2-Phospho-D-glycerate in the cytosol. ATP:(R)-glycerate 2-phosphotransferase (EC 2.7.1.-, 2.7.1.165, 2.7.1.31), encoded by caer:CSV91_07250 or ert:EUR_01670.

Genes: ert:EUR_26710, ere:EUBREC_2459, ert:EUR_32190, ert:EUR_32180, pcay:FRD00_24375, ere:EUBREC_1432, acac:EYQ97_15130, ert:EUR_25390, ert:EUR_31930, scou:SCORR_v1c07590, ere:EUBREC_2461, ert:EUR_25510, ere:EUBREC_0447, mbj:KQ51_01759, sbg:SBG_1519, phei:NCTC12003_01174, ert:EUR_08590, snu:SPNA45_01674, ere:EUBREC_2337, aalg:AREALGSMS7_04642, mmw:Mmwyl1_0695, caer:CSV91_07250, ert:EUR_01670, afu:AF_1796, ere:EUBREC_0293